One subsystem of Path2Models BMID000000142754, a genome-scale metabolic model of Mycobacterium sp. MOTT36Y: 19 reactions and 73 genes.
The model assigns no subsystems; reactions are grouped by the KEGG pathway of their KEGG reaction, so a group may be only a fragment of its pathway. Arrows are two-way because the pipeline did not curate directions.

reaction | equation | compartment | EC | gene rule | PMID
(S)-3-Hydroxybutanoyl-CoA hydro-lyase | H2O + crotonoyl-CoA(4-) <=> (S)-3-hydroxybutanoyl-CoA(4-) | intracellular | 4.2.1.-, 4.2.1.116, 4.2.1.17, 4.2.1.55 | W7S_01235 or W7S_02540 or W7S_02710 or W7S_02835 or W7S_04180 or W7S_04420 or W7S_04730 or W7S_05385 or W7S_05390 or W7S_05825 or W7S_07400 or W7S_09135 or W7S_15625 or W7S_17030 or W7S_17590 or W7S_18680 or W7S_22115 or W7S_22125 or W7S_22295 or W7S_23055 or W7S_24400 | -
(S)-3-Hydroxybutanoyl-CoA:NAD+ oxidoreductase | H(+) + NADH(2-) + acetoacetyl-CoA(4-) <=> (S)-3-hydroxybutanoyl-CoA(4-) + NAD(+) | intracellular | 1.1.1.157, 1.1.1.211, 1.1.1.35 | W7S_04180 or W7S_22990 | -
(S)-3-Hydroxybutanoyl-CoA 3-epimerase | (R)-3-hydroxybutanoyl-CoA(4-) <=> (S)-3-hydroxybutanoyl-CoA(4-) | intracellular | 5.1.2.3 | W7S_04180 | -
(S)-3-Hydroxybutanoyl-CoA:NADP+ oxidoreductase | H(+) + acetoacetyl-CoA(4-) + NADPH <=> (S)-3-hydroxybutanoyl-CoA(4-) + NADP(+) | intracellular | 1.1.1.157, 1.1.1.35 | W7S_22990 or W7S_04180 | -
Succinate-semialdehyde:NADP+ oxidoreductase | 2 H(+) + succinate(2-) + NADPH <=> 4-oxobutanoate + H2O + NADP(+) | intracellular | 1.2.1.16, 1.2.1.79 | W7S_14070 or W7S_24290 | -
Succinate-semialdehyde:NAD+ oxidoreductase | 2 H(+) + NADH(2-) + succinate(2-) <=> 4-oxobutanoate + H2O + NAD(+) | intracellular | 1.2.1.16, 1.2.1.24 | W7S_14070 or W7S_24290 | -
butanal:NAD+ oxidoreductase (CoA-acylating) | H(+) + NADH(2-) + butanoyl-CoA <=> butanal + CoA + NAD(+) | intracellular | 1.2.1.10, 1.2.1.57 | W7S_02625 | -
Butanoyl-CoA:(acceptor) 2,3-oxidoreductase | H(+) + NADH(2-) + crotonoyl-CoA(4-) <=> butanoyl-CoA + NAD(+) | intracellular | 1.3.1.44, 1.3.8.1, 1.3.99.2 | W7S_09570 | -
Butanoyl-CoA:oxygen 2-oxidoreductase | H(+) + crotonoyl-CoA(4-) + FADH2 <=> H(+) + butanoyl-CoA + FAD | intracellular | 1.3.3.6, 1.3.8.1, 1.3.8.7, 1.3.99.-, 1.3.99.2, 1.3.99.3 | W7S_09570 | -
4-aminobutanoate:2-oxoglutarate aminotransferase | 4-oxobutanoate + L-glutamate <=> 4-aminobutanoate + 2-oxoglutarate | intracellular | 2.6.1.19 | W7S_16555 | -
L-glutamate 1-carboxy-lyase (4-aminobutanoate-forming) | H(+) + L-glutamate <=> CO(2) + 4-aminobutanoate | intracellular | 4.1.1.15, 4.1.1.19 | W7S_21285 | -
4-aminobutyrate transaminase (pyruvate dependent) | 4-oxobutanoate + L-alanine zwitterion <=> 4-aminobutanoate + pyruvate | intracellular | 2.6.1.-, 2.6.1.96 | W7S_16555 | -
pyruvate:pyruvate acetaldehydetransferase (decarboxylating) | H(+) + 2 pyruvate <=> CO(2) + 2-acetyllactate | intracellular | 2.2.1.6, 4.1.3.18 | W7S_02730 or W7S_13235 or W7S_18135 or W7S_18360 or W7S_18365 or W7S_21555 or W7S_24285 | -
pyruvate:ferredoxin 2-oxidoreductase (CoA-acetylating) | H(+) + CO(2) + reduced ferredoxin + acetyl-CoA(4-) <=> CoA + oxidized ferredoxin + pyruvate | intracellular | 1.2.7.-, 1.2.7.1 | W7S_03115 or W7S_03550 or W7S_07385 or W7S_07390 or W7S_07395 or W7S_08080 or W7S_10265 or W7S_13460 or W7S_13465 or W7S_20680 or W7S_23020 | -
Acetyl-CoA:formate C-acetyltransferase | CoA + pyruvate <=> acetyl-CoA(4-) + formate | intracellular | 1.97.1.4, 2.3.1.54 | W7S_03115 or W7S_03550 or W7S_07385 or W7S_07390 or W7S_07395 or W7S_08080 or W7S_10265 or W7S_13460 or W7S_13465 or W7S_20680 or W7S_23020 | -
Acetyl-CoA:acetyl-CoA C-acetyltransferase | CoA + acetoacetyl-CoA(4-) <=> 2 acetyl-CoA(4-) | intracellular | 2.3.1.16, 2.3.1.9 | W7S_02505 or W7S_02570 or W7S_02675 or W7S_03540 or W7S_04175 or W7S_04470 or W7S_04675 or W7S_05400 or W7S_06730 or W7S_06860 or W7S_08275 or W7S_08285 or W7S_08680 or W7S_09785 or W7S_10965 or W7S_13015 or W7S_18865 or W7S_24175 | -
(S)-3-hydroxy-3-methylglutaryl-CoA acetoacetate-lyase (acetyl-CoA-forming) | acetoacetate + acetyl-CoA(4-) <=> (3S)-3-hydroxy-3-methylglutaryl-CoA(5-) | intracellular | 4.1.3.4 | W7S_08070 or W7S_19385 | -
succinyl-CoA:acetoacetate CoA-transferase | acetoacetate + succinyl-CoA(5-) <=> acetoacetyl-CoA(4-) + succinate(2-) | intracellular | 2.8.3.5 | W7S_23570 | -
Succinate:ubiquinone oxidoreductase | succinate(2-) + Ubiquinone <=> Ubiquinol + fumarate(2-) | intracellular | 1.3.5.1 | W7S_20775 or W7S_20780 or W7S_20785 or W7S_20790 or W7S_24145 or W7S_24150 | -

Genes: W7S_04180, W7S_22990, W7S_01235, W7S_02540, W7S_02710, W7S_02835, W7S_04420, W7S_04730, W7S_05385, W7S_05390, W7S_05825, W7S_07400, W7S_09135, W7S_15625, W7S_17030, W7S_17590, W7S_18680, W7S_22115, W7S_22125, W7S_22295, W7S_23055, W7S_24400, W7S_09570, W7S_02505, W7S_02570, W7S_02675, W7S_03540, W7S_04175, W7S_04470, W7S_04675, W7S_05400, W7S_06730, W7S_06860, W7S_08275, W7S_08285, W7S_08680, W7S_09785, W7S_10965, W7S_13015, W7S_18865, W7S_24175, W7S_08070, W7S_19385, W7S_23570, W7S_14070, W7S_24290, W7S_16555, W7S_21285, W7S_02730, W7S_13235, W7S_18135, W7S_18360, W7S_18365, W7S_21555, W7S_24285, W7S_02625, W7S_03115, W7S_03550, W7S_07385, W7S_07390, W7S_07395, W7S_08080, W7S_10265, W7S_13460, W7S_13465, W7S_20680, W7S_23020, W7S_20775, W7S_20780, W7S_20785, W7S_20790, W7S_24145, W7S_24150

Subsystem: Butanoate metabolism